aerobic_state (tracykuper/mimics): Glutamate metabolism
Organism: Pseudomonas aeruginosa UCBPP-PA14
5 reactions and 6 genes.

- NADP + 2 L-Glutamate => NADPH + 2-Oxoglutarate + L-Glutamine + H+ in the default. Glutamate synthase (NADPH) (EC 1.4.1.13, 1.4.1.14), encoded by gltB and gltD.
- 2-Oxoglutarate + L-Aspartate <=> L-Glutamate + Oxaloacetate in the default. Aspartate transaminase (EC 2.6.1.1), encoded by aspC.
- ATP + L-Glutamate + tRNA-Glu => PPi + AMP + L-Glutamyl-tRNA-Glu in the default. Glutamyl-tRNA synthetase (EC 6.1.1.17, 6.1.1.24), encoded by gltx. *JAB 02/19/14 - removed PA4724 as PA3134 is annotated and essential, PA4724 is low similarity (2e-26) and may have slightly different function
- H2O + L-Glutamine + PRPP => PPi + L-Glutamate + 5-Phosphoribosylamine + H+ in the default. Glutamine phosphoribosyldiphosphate amidotransferase (EC 2.4.2.14), encoded by purF. *JAB 01/31/14 - swapped direction chemical reaction was written, functionality stays same as in SEED
- L-Glutamine + D-fructose-6-phosphate => L-Glutamate + D-Glucosamine phosphate in the default. Glutamine-fructose-6-phosphate transaminase (EC 2.6.1.16), encoded by glmS.